One subsystem of MJR8396C (wtscott31/megasphaera-mjr8396c-gem), a genome-scale metabolic model of an organism or community that the file does not name: 4 reactions and 4 genes.

- NAD + Galactitol 1-phosphate ⇌ NADH + L-Tagatose 6-phosphate in the cytosol. galactitol-1-phosphate:NAD+ oxidoreductase (EC 1.1.1.251), encoded by KQ958195_1_2.
- NAD + Galactitol 1-phosphate ⇌ H+ + NADH + D-Tagatose 6-phosphate in the cytosol. Galactitol-1-phosphate:NAD oxidoreductase (EC 1.1.1.251), encoded by KQ958195_1_2.
- ATP + D-Tagatose 6-phosphate → H+ + ADP + D-Tagatose 1,6-biphosphate in the cytosol. ATP:D-tagatose-6-phosphate 1-phosphotransferase (EC 2.7.1.11), encoded by KQ958176_1_23.
- D-Tagatose 1,6-biphosphate ⇌ Glyceraldehyde3-phosphate + Glycerone-phosphate in the cytosol. D-tagatose 1,6-bisphosphate D-glyceraldehyde-3-phosphate-lyase (glycerone-phosphate-forming) (EC 4.1.2.40), encoded by KQ958176_1_44 or KQ958195_1_7.

Genes: KQ958176_1_44, KQ958195_1_7, KQ958176_1_23, KQ958195_1_2

Subsystem: galactitol degradation